KBase model GCF_001514435.1: genome-scale metabolic model of Streptococcus thermophilus

The model has 912 reactions, 846 metabolites and 511 genes. Metabolites by compartment: cytosol 770, extracellular space 76.
The model file names no subsystems; reactions are grouped by the subsystem or pathway that their identifiers have in BiGG, VMH, KEGG or MetaCyc, so a group may be only a fragment of its pathway.

Subsystems (reactions, genes):
- Reactions with no subsystem: 222, 167
- Exchange and demand reactions: 78, 0
- Pyrimidine metabolism: 55, 38
- Purine metabolism: 52, 41
- Glycerophospholipid metabolism: 47, 8
- Transport: 45, 31
- Transport, Inner Membrane: 28, 34
- Phenylalanine, tyrosine and tryptophan biosynthesis: 19, 18
- Fatty acid biosynthesis: 18, 7
- Glycolysis / Gluconeogenesis: 18, 29
- Cysteine and methionine metabolism: 17, 17
- Porphyrin and chlorophyll metabolism: 17, 3
- Glycine, serine and threonine metabolism: 16, 16
- Nicotinate and nicotinamide metabolism: 14, 10
- Folate biosynthesis: 13, 8
- Arginine and proline metabolism: 13, 9
- Ubiquinone and other terpenoid-quinone biosynthesis: 12, 3
- Pantothenate and CoA biosynthesis: 11, 10
- Alanine, aspartate and glutamate metabolism: 10, 11
- Lysine biosynthesis: 9, 4
- Amino sugar and nucleotide sugar metabolism: 9, 10
- Riboflavin metabolism: 9, 1
- Terpenoid backbone biosynthesis: 9, 6
- One carbon pool by folate: 8, 5
- Valine, leucine and isoleucine biosynthesis: 8, 7
- Peptidoglycan biosynthesis: 7, 4
- Vitamin B6 metabolism: 7, 4
- Inorganic Ion Transport and Metabolism: 7, 9
- Streptomycin biosynthesis: 6, 6
- Citrate cycle (TCA cycle): 6, 3
- Alternate Carbon Metabolism: 6, 7
- Pentose phosphate pathway: 6, 6
- Pyruvate metabolism: 5, 7
- Thiamine metabolism: 5, 1
- Glutathione metabolism: 4, 4
- Histidine metabolism: 4, 2
- Starch and sucrose metabolism: 4, 3
- Oxidative Phosphorylation: 4, 3
- Galactose metabolism: 4, 6
- Cofactor and Prosthetic Group Biosynthesis: 4, 1
- Phenylalanine metabolism: 3, 6
- Valine, leucine and isoleucine degradation: 3, 1
- D-Glutamine and D-glutamate metabolism: 3, 3
- Methane metabolism: 2, 2
- Glycerolipid metabolism: 2, 10
- Inositol phosphate metabolism: 2, 1
- Fructose and mannose metabolism: 2, 2
- Carbon fixation in photosynthetic organisms: 2, 2
- Transport, Outer Membrane Porin: 2, 3
- Pentose and glucuronate interconversions: 2, 2
- Propanoate metabolism: 2, 2
- superpathway of chorismate metabolism: 2, 1
- Lysine degradation: 2, 1
- D-Alanine metabolism: 2, 1
- Citric Acid Cycle: 2, 0
- beta-Alanine metabolism: 2, 0
- S-adenosyl-L-methionine cycle I: 1, 1
- (aminomethyl)phosphonate degradation: 1, 1
- Methionine Metabolism: 1, 1
- Cysteine Metabolism: 1, 1
- Lipopolysaccharide Biosynthesis / Recycling: 1, 1
- Transport, Vacuolar: 1, 0
- Purine and Pyrimidine Biosynthesis: 1, 3
- superpathway of phospholipid biosynthesis I (bacteria): 1, 2
- Peptidoglycan Metabolism: 1, 1
- Aminobenzoate degradation: 1, 1
- Synthesis and degradation of ketone bodies: 1, 1
- Lipoic acid metabolism: 1, 1
- superoxide radicals degradation: 1, 1
- Nitrogen metabolism: 1, 1
- Taurine and hypotaurine metabolism: 1, 1
- rubber biosynthesis: 1, 1
- ATP biosynthesis: 1, 5
- Carbohydrates and related molecules: 1, 4
- aerobic respiration I (cytochrome c): 1, 1
- acetoin degradation: 1, 4
- enterobacterial common antigen biosynthesis: 1, 1
- Glyoxylate and dicarboxylate metabolism: 1, 1
- L-methionine salvage from L-homocysteine: 1, 1
- Methionine and cysteine metabolism: 1, 1
- Channel-type facilitator: 1, 4
- Styrene degradation: 1, 1
- Nucleotide Metabolism: 1, 1
- superpathway of histidine, purine, and pyrimidine biosynthesis: 1, 3
- Tryptophan metabolism: 1, 1
- sedoheptulose bisphosphate bypass: 1, 1
- Transport, periplasmatic: 1, 1
- Benzoate degradation: 1, 1
- poly(ribitol phosphate) wall teichoic acid biosynthesis I (B. subtilis): 1, 0
- Fatty acid synthesis: 1, 0
- L-leucine degradation I: 1, 0
- L-lysine biosynthesis I: 1, 0
- Fatty Acid Degradation: 1, 0
- Teichoic acid biosynthesis: 1, 0
- Valine, leucine, and isoleucine metabolism: 1, 0
- L-isoleucine degradation I: 1, 0
- Transport, extracellular: 1, 0

Biomass reaction GramPositiveBiomass auto biomass: 41.2914 ATP + 0.00793966 NAD + 0.00793966 NADP + 0.00793966 CoA + 0.00793966 FAD + 0.00793966 Pyridoxal phosphate + 0.00793966 S-Adenosyl-L-methionine + 0.261005 L-Glutamate + 0.00793966 Heme + 0.00793966 Mn2+ + 0.409331 Glycine + 0.00793966 Zn2+ + 0.267561 L-Alanine + 0.0424026 GTP + 0.323695 L-Lysine + 0.148326 L-Aspartate + 0.00793966 GSH + 0.00793966 Sulfate + 0.193398 L-Arginine + 0.0261242 CTP + 0.261005 L-Glutamine + 0.216753 L-Serine + 0.00793966 TPP + 0.00793966 Cu2+ + 0.113498 L-Methionine + 0.0282247 UTP + 0.00793966 Ca2+ + 0.0544956 L-Tryptophan + 0.176189 L-Phenylalanine + 41.257 H+ + 0.11104 L-Tyrosine + 0.056954 L-Cysteine + 0.00793966 Tetrahydrofolate + 0.00793966 Cl- + 0.34746 L-Leucine + 0.0163677 dATP + 0.00793966 Putrescine + 0.0819482 L-Histidine + 0.161028 L-Proline + 0.148326 L-Asparagine + 0.00793966 Co2+ + 0.307716 L-Valine + 0.186842 L-Threonine + 0.00793966 Calomide + 0.00793966 10-Formyltetrahydrofolate + 0.00793966 K+ + 0.00793966 Riboflavin + 0.0105087 dGTP + 0.00793966 Mg + 0.00793966 Spermidine + 0.270429 L-Isoleucine + 0.00793966 5-Methyltetrahydrofolate + 0.0105087 dCTP + 0.0163677 TTP + 0.00793966 Siroheme + 0.00180606 Bactoprenyl diphosphate + 0.00793966 Fe2+ + 0.00793966 fe3 + 0.00180606 tcam + 0.00793966 ACP + 0.00793966 2-Demethylmenaquinone 8 + 0.00793966 Menaquinone 8 + 0.00858713 phosphatidylethanolamine dioctadecanoyl + 0.00858713 Phosphatidylglycerol dioctadecanoyl + 0.00793966 Ubiquinone-8 + 0.00180606 Peptidoglycan polymer (n subunits) + 0.00180606 glycerol teichoic acid (n=45), linked, unsubstituted + 0.00180606 glycerol teichoic acid (n=45), linked, D-ala substituted + 0.00180606 glycerol teichoic acid (n=45), linked, glucose substituted + 0.00858713 Diisoheptadecanoylphosphatidylethanolamine + 0.00858713 Dianteisoheptadecanoylphosphatidylethanolamine + 0.00858713 Diisoheptadecanoylphosphatidylglycerol + 0.00858713 Dianteisoheptadecanoylphosphatidylglycerol + 0.00180606 Stearoyllipoteichoic acid (n=24), linked, unsubstituted + 0.00180606 Isoheptadecanoyllipoteichoic acid (n=24), linked, unsubstituted + 0.00180606 Anteisoheptadecanoyllipoteichoic acid (n=24), linked, unsubstituted + 0.00180606 Stearoyllipoteichoic acid (n=24), linked, glucose substituted + 0.00180606 Isoheptadecanoyllipoteichoic acid (n=24), linked, glucose substituted + 0.00180606 Anteisoheptadecanoyllipoteichoic acid (n=24), linked, glucose substituted + 0.00180606 Stearoyllipoteichoic acid (n=24), linked, N-acetyl-D-glucosamine + 0.00180606 Isoheptadecanoyllipoteichoic acid (n=24), linked, N-acetyl-D-glucosamine + 0.00180606 Anteisoheptadecanoyllipoteichoic acid (n=24), linked, N-acetyl-D-glucosamine + 0.00180606 Stearoyllipoteichoic acid (n=24), linked, D-alanine substituted + 0.00180606 Isoheptadecanoyllipoteichoic acid (n=24), linked, D-alanine substituted + 0.00180606 Anteisoheptadecanoyllipoteichoic acid (n=24), linked, D-alanine substituted + 0.00858713 Stearoylcardiolipin (B. subtilis) + 0.00858713 Isoheptadecanoylcardiolipin (B. subtilis) + 0.00858713 Anteisoheptadecanoylcardiolipin (B. subtilis) + Protein biosynthesis + DNA replication + RNA transcription => 45.354 H2O + 41.257 ADP + 41.2491 Phosphate + 0.184899 PPi + 0.00793966 Dimethylbenzimidazole + 0.00793966 Cobinamide + Biomass + 0.00793966 apo-ACP + 0.00722423 Peptidoglycan polymer (n-1 subunits)